One subsystem of Model Exported from COBRA Toolbox (emilpaulitz/PCM), a genome-scale metabolic model of an organism or community that the file does not name: 5 reactions and 5 genes.

1. GTP 7,8-8,9-dihydrolase (diphosphate-forming), EC 3.5.4.25
   4 H2O, water + Guanosine triphosphate ⇌ 2 Orthophosphate + Formate + H+, proton + 2,5-Diamino-6-(5-phospho-D-ribosylamino)pyrimidin-4(3H)-one  (chloroplast)
   Genes: LOC100832262 or LOC100836975 or LOC100844595

2. 5-amino-6-(5-phospho-D-ribitylamino)uracil phosphohydrolase, EC 3.1.3.104
   H2O, water + 5-Amino-6-(5'-phospho-D-ribitylamino)uracil ⇌ Orthophosphate + 2 H+, proton + 5-Amino-6-(1-D-ribitylamino)uracil  (chloroplast)
   Genes: LOC100828179 or LOC100830159

3. diaminohydroxyphosphoribosylaminopyrimidine deaminase; 3.5.4.26
   H2O, water + H+, proton + 2,5-Diamino-6-(5-phospho-D-ribosylamino)pyrimidin-4(3H)-one → Ammonia + 5-Amino-6-(5'-phosphoribosylamino)uracil  (chloroplast)

4. aminodioxyphosphoribosylaminopyrimidine reductase; 1.1.1.193
   Nicotinamide adenine dinucleotide phosphate - reduced + H+, proton + 5-Amino-6-(5'-phosphoribosylamino)uracil → Nicotinamide adenine dinucleotide phosphate + 5-Amino-6-(5'-phospho-D-ribitylamino)uracil  (chloroplast)

5. riboflavin synthase; 2.5.1.9
   2 6,7-Dimethyl-8-(D-ribityl)lumazine → 5-Amino-6-(1-D-ribitylamino)uracil + Riboflavin  (chloroplast)

Genes: LOC100832262, LOC100836975, LOC100844595, LOC100828179, LOC100830159

Subsystem: MetaCyc:flavin biosynthesis I (bacteria and plants)